A KEGG organism pathway
Organism: Cutibacterium acnes SK137 (Prokaryotes > Bacteria > Actinomycetota > Cutibacterium)
Projected from a reference pathway through KEGG orthologs, so not all of it need apply to this organism.

Reaction sequence 1:
1) UDP => dUDP. dUDP + Thioredoxin disulfide + H2O <=> Thioredoxin + UDP (R02018, EC 1.17.4.1). Catalysed by ribonucleoside-diphosphate reductase alpha chain: HMPREF0675_4085, HMPREF0675_5178; ribonucleoside-diphosphate reductase beta chain: HMPREF0675_5179.
2) dUDP <=> dUTP. ATP + dUDP <=> ADP + dUTP (R02331, EC 2.7.4.6). Catalysed by nucleoside-diphosphate kinase: HMPREF0675_3888.
3) dUTP => dUMP. dUTP + H2O <=> dUMP + Diphosphate (R02100, EC 3.6.1.23). Catalysed by dUTP diphosphatase: dut (HMPREF0675_4114).
4) dUMP => dTMP. dUMP + 5,10-Methylenetetrahydrofolate <=> Dihydrofolate + dTMP (R02101, EC 2.1.1.45). Catalysed by thymidylate synthase: thyA (HMPREF0675_4722).
5) dTMP => dTDP. ATP + dTMP <=> ADP + dTDP (R02094, EC 2.7.4.9). Catalysed by dTMP kinase: tmk (HMPREF0675_3289).
6) dTDP <=> dTTP. ATP + dTDP <=> ADP + dTTP (R02093, EC 2.7.4.6). Catalysed by nucleoside-diphosphate kinase: HMPREF0675_3888.

Reaction sequence 2:
1) UMP <=> UDP. ATP + UMP <=> ADP + UDP (R00158, EC 2.7.4.22). Catalysed by uridylate kinase: pyrH (HMPREF0675_4586).
2) UDP <=> UTP. ATP + UDP <=> ADP + UTP (R00156, EC 2.7.4.6). Catalysed by nucleoside-diphosphate kinase: HMPREF0675_3888.
3) UTP => CTP. ATP + UTP + Ammonia <=> ADP + Orthophosphate + CTP (R00571, EC 6.3.4.2). Catalysed by CTP synthase: pyrG (HMPREF0675_4439). Alternatively: ATP + UTP + L-Glutamine + H2O <=> ADP + Orthophosphate + CTP + L-Glutamate (R00573, EC 6.3.4.2). Catalysed by CTP synthase: pyrG.
4) CTP <=> CDP. ATP + CDP <=> ADP + CTP (R00570, EC 2.7.4.6). Catalysed by nucleoside-diphosphate kinase: HMPREF0675_3888.

Reaction sequence 3:
1) ADP => dADP. dADP + Thioredoxin disulfide + H2O <=> Thioredoxin + ADP (R02017, EC 1.17.4.1). Catalysed by ribonucleoside-diphosphate reductase alpha chain: HMPREF0675_4085, HMPREF0675_5178; ribonucleoside-diphosphate reductase beta chain: HMPREF0675_5179.
2) dADP => dATP. ATP + dADP <=> ADP + dATP (R01137, EC 2.7.4.6). Catalysed by nucleoside-diphosphate kinase: HMPREF0675_3888.
3) New starting compound: GDP => dGDP. dGDP + Thioredoxin disulfide + H2O <=> GDP + Thioredoxin (R02019, EC 1.17.4.1). Catalysed by ribonucleoside-diphosphate reductase alpha chain: HMPREF0675_4085, HMPREF0675_5178; ribonucleoside-diphosphate reductase beta chain: HMPREF0675_5179.
4) dGDP => dGTP. ATP + dGDP <=> ADP + dGTP (R01857, EC 2.7.4.6). Catalysed by nucleoside-diphosphate kinase: HMPREF0675_3888.
5) New starting compound: CDP => dCDP. dCDP + Thioredoxin disulfide + H2O <=> Thioredoxin + CDP (R02024, EC 1.17.4.1). Catalysed by ribonucleoside-diphosphate reductase alpha chain: HMPREF0675_4085, HMPREF0675_5178; ribonucleoside-diphosphate reductase beta chain: HMPREF0675_5179.
6) dCDP <=> dCTP. ATP + dCDP <=> ADP + dCTP (R02326, EC 2.7.4.6). Catalysed by nucleoside-diphosphate kinase: HMPREF0675_3888.
7) New starting compound: UDP => dUDP. Reaction R02018 (HMPREF0675_4085, HMPREF0675_5178, HMPREF0675_5179), as in step 1 of reaction sequence 1.
8) dUDP <=> dUTP. Reaction R02331 (HMPREF0675_3888), as in step 2 of reaction sequence 1.

Reaction sequence 4:
1) L-Glutamine => Carbamoyl phosphate. 2 ATP + L-Glutamine + HCO3- + H2O <=> 2 ADP + Orthophosphate + L-Glutamate + Carbamoyl phosphate (R00575, EC 6.3.5.5). Catalysed by carbamoyl-phosphate synthase large subunit: carB (HMPREF0675_4059); carbamoyl-phosphate synthase small subunit: carA (HMPREF0675_4058).
2) Carbamoyl phosphate => N-Carbamoyl-L-aspartate. Carbamoyl phosphate + L-Aspartate <=> Orthophosphate + N-Carbamoyl-L-aspartate (R01397, EC 2.1.3.2). Catalysed by aspartate carbamoyltransferase catalytic subunit: pyrB (HMPREF0675_4056).
3) N-Carbamoyl-L-aspartate <=> (S)-Dihydroorotate. (S)-Dihydroorotate + H2O <=> N-Carbamoyl-L-aspartate (R01993, EC 3.5.2.3). Catalysed by dihydroorotase: pyrC (HMPREF0675_4057).
4) (S)-Dihydroorotate <=> Orotate. (S)-Dihydroorotate + Fumarate <=> Orotate + Succinate (R01867, EC 1.3.98.1). Catalysed by dihydroorotate dehydrogenase (fumarate): HMPREF0675_3201. Alternatively: (S)-Dihydroorotate + NAD+ <=> Orotate + H+ + NADH (R01869, EC 1.3.1.14). Catalysed by dihydroorotate dehydrogenase electron transfer subunit: HMPREF0675_4060; dihydroorotate dehydrogenase (NAD+) catalytic subunit: HMPREF0675_4061.
5) Orotate + 5-Phospho-alpha-D-ribose 1-diphosphate <=> Orotidine 5'-phosphate. Orotidine 5'-phosphate + Diphosphate <=> Orotate + 5-Phospho-alpha-D-ribose 1-diphosphate (R01870, EC 2.4.2.10). Catalysed by orotate phosphoribosyltransferase: pyrE (HMPREF0675_4063).
6) Orotidine 5'-phosphate => UMP. Orotidine 5'-phosphate <=> UMP + CO2 (R00965, EC 4.1.1.23). Catalysed by orotidine-5'-phosphate decarboxylase: pyrF (HMPREF0675_4062).

Further reactions:
  3-Ureidopropionate => beta-Alanine. 3-Ureidopropionate + H2O <=> beta-Alanine + CO2 + Ammonia (R00905, EC 3.5.1.6). Catalysed by beta-ureidopropionase / N-carbamoyl-L-amino-acid hydrolase: HMPREF0675_5230.
  (R)-3-Ureidoisobutyrate => (R)-3-Amino-2-methylpropanoate. (R)-3-Ureidoisobutyrate + H2O <=> (R)-3-Amino-2-methylpropanoate + CO2 + Ammonia (R04666, EC 3.5.1.6). Catalysed by beta-ureidopropionase / N-carbamoyl-L-amino-acid hydrolase: HMPREF0675_5230.
  Uracil => UMP. UMP + Diphosphate <=> Uracil + 5-Phospho-alpha-D-ribose 1-diphosphate (R00966, EC 2.4.2.9). Catalysed by uracil phosphoribosyltransferase: upp (HMPREF0675_5249); pyrimidine operon attenuation protein / uracil phosphoribosyltransferase: pyrR (HMPREF0675_4055).
  UMP => Uridine. UMP + H2O <=> Uridine + Orthophosphate (R00963, EC 3.1.3.5). Catalysed by 5'-nucleotidase: HMPREF0675_5149; 5'-nucleotidase: HMPREF0675_5015.
  Uridine => UMP. ATP + Uridine <=> ADP + UMP (R00964, EC 2.7.1.48). Catalysed by uridine kinase: HMPREF0675_4778.
  Uridine => UMP. UTP + Uridine <=> UDP + UMP (R00967). Catalysed by uridine kinase: HMPREF0675_4778.
  Uridine => UMP. GTP + Uridine <=> GDP + UMP (R00968, EC 2.7.1.48). Catalysed by uridine kinase: HMPREF0675_4778.
  Uridine => UMP. ITP + Uridine <=> IDP + UMP (R00970). Catalysed by uridine kinase: HMPREF0675_4778.
  Uridine => UMP. dGTP + Uridine <=> dGDP + UMP (R01880). Catalysed by uridine kinase: HMPREF0675_4778.
  Uridine => UMP. dTTP + Uridine <=> dTDP + UMP (R02097). Catalysed by uridine kinase: HMPREF0675_4778.
  Uridine => UMP. dCTP + Uridine <=> dCDP + UMP (R02327). Catalysed by uridine kinase: HMPREF0675_4778.
  Uridine => UMP. dUTP + Uridine <=> dUDP + UMP (R02332). Catalysed by uridine kinase: HMPREF0675_4778.
  dUMP => dUDP. ATP + dUMP <=> ADP + dUDP (R02098, EC 2.7.4.9). Catalysed by dTMP kinase: tmk.
  dUMP => Deoxyuridine. dUMP + H2O <=> Deoxyuridine + Orthophosphate (R02102, EC 3.1.3.5). Catalysed by 5'-nucleotidase: HMPREF0675_5149; 5'-nucleotidase: HMPREF0675_5015.
  Deoxyuridine => dUMP. ATP + Deoxyuridine <=> ADP + dUMP (R02099, EC 2.7.1.21). Catalysed by thymidine kinase: tdk (HMPREF0675_4109).
  Deoxyuridine <=> Uracil. Deoxyuridine + Orthophosphate <=> Uracil + 2-Deoxy-D-ribose 1-phosphate (R02484, EC 2.4.2.4). Catalysed by thymidine phosphorylase: deoA (HMPREF0675_4415).
  dTMP => Thymidine. dTMP + H2O <=> Thymidine + Orthophosphate (R01569, EC 3.1.3.5). Catalysed by 5'-nucleotidase: HMPREF0675_5149; 5'-nucleotidase: HMPREF0675_5015.
  Thymidine => dTMP. ATP + Thymidine <=> ADP + dTMP (R01567, EC 2.7.1.21). Catalysed by thymidine kinase: tdk.
  Thymidine <=> Thymine + 2-Deoxy-D-ribose 1-phosphate. Thymidine + Orthophosphate <=> Thymine + 2-Deoxy-D-ribose 1-phosphate (R01570, EC 2.4.2.4). Catalysed by thymidine phosphorylase: deoA.
  dTTP => dTMP. dTTP + H2O <=> dTMP + Diphosphate (R11323, EC 3.6.1.-). Catalysed by nucleoside triphosphate pyrophosphatase: maf (HMPREF0675_4761).
  UTP => UMP. UTP + H2O <=> UMP + Diphosphate (R00662, EC 3.6.1.-). Catalysed by nucleoside triphosphate pyrophosphatase: maf.
  UTP => dUTP. UTP + Formate <=> dUTP + CO2 + H2O (R11635, EC 1.1.98.6). Catalysed by ribonucleoside-triphosphate reductase (formate): nrdD (HMPREF0675_5198).
  CTP => CMP. CTP + H2O <=> CMP + Diphosphate (R00515, EC 3.6.1.-). Catalysed by nucleoside triphosphate pyrophosphatase: maf.
  Cytidine => CMP. ATP + Cytidine <=> ADP + CMP (R00513, EC 2.7.1.48). Catalysed by uridine kinase: HMPREF0675_4778.
  CMP => Cytidine. CMP + H2O <=> Cytidine + Orthophosphate (R00511, EC 3.1.3.5). Catalysed by 5'-nucleotidase: HMPREF0675_5149; 5'-nucleotidase: HMPREF0675_5015.
  Cytidine => CMP. UTP + Cytidine <=> UDP + CMP (R00516). Catalysed by uridine kinase: HMPREF0675_4778.
  CMP <=> CDP. ATP + CMP <=> ADP + CDP (R00512, EC 2.7.4.25). Catalysed by CMP/dCMP kinase: cmk (HMPREF0675_4273).
  dCMP => dUMP. dCMP + H2O <=> dUMP + Ammonia (R01663, EC 3.5.4.12). Catalysed by dCMP deaminase: HMPREF0675_5010.
  dCMP => Deoxycytidine. dCMP + H2O <=> Deoxycytidine + Orthophosphate (R01664, EC 3.1.3.5). Catalysed by 5'-nucleotidase: HMPREF0675_5149; 5'-nucleotidase: HMPREF0675_5015.
  dCMP <=> dCDP. ATP + dCMP <=> ADP + dCDP (R01665, EC 2.7.4.25). Catalysed by CMP/dCMP kinase: cmk.
  2'-Deoxy-5-hydroxymethylcytidine-5'-diphosphate => 2'-Deoxy-5-hydroxymethylcytidine-5'-triphosphate. 2'-Deoxy-5-hydroxymethylcytidine-5'-diphosphate + ATP <=> 2'-Deoxy-5-hydroxymethylcytidine-5'-triphosphate + ADP (R00139, EC 2.7.4.6). Catalysed by nucleoside-diphosphate kinase: HMPREF0675_3888.
  Deoxycytidine => Deoxyuridine. Deoxycytidine + H2O <=> Deoxyuridine + Ammonia (R02485, EC 3.5.4.5). Catalysed by cytidine deaminase: cdd (HMPREF0675_4783).
  Cytidine => CMP. GTP + Cytidine <=> GDP + CMP (R00517, EC 2.7.1.48). Catalysed by uridine kinase: HMPREF0675_4778.
  Cytidine => CMP. dATP + Cytidine <=> dADP + CMP (R01548). Catalysed by uridine kinase: HMPREF0675_4778.
  Cytidine => Uridine. Cytidine + H2O <=> Uridine + Ammonia (R01878, EC 3.5.4.5). Catalysed by cytidine deaminase: cdd.
  Cytidine => CMP. dGTP + Cytidine <=> dGDP + CMP (R02091). Catalysed by uridine kinase: HMPREF0675_4778.
  Cytidine => CMP. dCTP + Cytidine <=> dCDP + CMP (R02371). Catalysed by uridine kinase: HMPREF0675_4778.
  Cytidine => CMP. dUTP + Cytidine <=> dUDP + CMP (R02372). Catalysed by uridine kinase: HMPREF0675_4778.
  CTP => dCTP. CTP + Formate <=> dCTP + CO2 + H2O (R11636, EC 1.1.98.6). Catalysed by ribonucleoside-triphosphate reductase (formate): nrdD.
  2',3'-Cyclic UMP => 3'-UMP. 2',3'-Cyclic UMP + H2O <=> 3'-UMP (R03538, EC 3.1.4.16). Catalysed by 2',3'-cyclic-nucleotide 2'-phosphodiesterase / 3'-nucleotidase: HMPREF0675_4924.
  3'-UMP => Uridine. 3'-UMP + H2O <=> Uridine + Orthophosphate (R01877, EC 3.1.3.6). Catalysed by 2',3'-cyclic-nucleotide 2'-phosphodiesterase / 3'-nucleotidase: HMPREF0675_4924.
  2',3'-Cyclic CMP => 3'-CMP. 2',3'-Cyclic CMP + H2O <=> 3'-CMP (R03929, EC 3.1.4.16). Catalysed by 2',3'-cyclic-nucleotide 2'-phosphodiesterase / 3'-nucleotidase: HMPREF0675_4924.
  3'-CMP => Cytidine. 3'-CMP + H2O <=> Cytidine + Orthophosphate (R02370, EC 3.1.3.6). Catalysed by 2',3'-cyclic-nucleotide 2'-phosphodiesterase / 3'-nucleotidase: HMPREF0675_4924.

This pathway is Pyrimidine metabolism - Cutibacterium acnes SK137.
KEGG pathway pak00240
Class: Metabolism > Nucleotide metabolism

Modules complete in this genome:
  Pyrimidine ribonucleotide biosynthesis, UMP => UDP/UTP,CDP/CTP (M00052)
  Deoxyribonucleotide biosynthesis, ADP/GDP/CDP/UDP => dATP/dGTP/dCTP/dUTP (M00053)
  Pyrimidine deoxyribonucleotide biosynthesis, UDP => dTTP (M00938)
